AGORA2 Acinetobacter baumannii WC 692: Terpenoid backbone biosynthesis
Organism: Acinetobacter baumannii WC 692
14 reactions and 8 genes.

1. 1-deoxy-D-xylulose 5-phosphate synthase (DXPS), EC 4.1.3.37
   Glyceraldehyde 3-phosphate + H+ + Pyruvate => CO2 + 1-deoxy-D-xylulose 5-phosphate  (cytosol)
   Genes: 903913.3.2083.peg
   MetaNetX MNXR55306

2. 1-deoxy-D-xylulose reductoisomerase, reversible (DXPRIr), EC 1.1.1.267
   1-deoxy-D-xylulose 5-phosphate + H+ + NADPH <=> 2-C-methyl-D-erythritol 4-phosphate + NADP+  (cytosol)
   Genes: ACINWC692_RS16570
   MetaNetX MNXR1818

3. 2-C-methyl-D-erythritol 4-phosphate cytidylyltransferase (MEPCT), EC 2.7.7.60
   2-C-methyl-D-erythritol 4-phosphate + CTP + H+ => 4-(cytidine 5-diphospho)-2-C-methyl-D-erythritol + Diphosphate  (cytosol)
   Genes: ACINWC692_RS16985
   MetaNetX MNXR69431

4. 4-(cytidine 5-diphospho)-2-C-methyl-D-erythritol kinase (CDPMEK), EC 2.7.1.148
   4-(cytidine 5-diphospho)-2-C-methyl-D-erythritol + ATP => 2-phospho-4-(cytidine 5-diphospho)-2-C-methyl-D-erythritol + ADP + H+  (cytosol)
   Genes: ACINWC692_RS0104715
   MetaNetX MNXR1102

5. 2-C-methyl-D-erythritol 2,4-cyclodiphosphate synthase (MECDPS), EC 4.6.1.12
   2-phospho-4-(cytidine 5-diphospho)-2-C-methyl-D-erythritol => 2-C-methyl-D-erythritol 2,4-cyclodiphosphate + CMP  (cytosol)
   Genes: ACINWC692_RS16515
   MetaNetX MNXR3474

6. 2C-methyl-D-erythritol 2,4 cyclodiphosphate dehydratase (MECDPDH2), EC 1.17.7.1
   2-C-methyl-D-erythritol 2,4-cyclodiphosphate + NADH => 1-hydroxy-2-methyl-2-(E)-butenyl 4-diphosphate + H2O + NAD+  (cytosol)
   Genes: ACINWC692_RS06955
   MetaNetX MNXR55700

7. 1-hydroxy-2-methyl-2-(E)-butenyl 4-diphosphate reductase (dmpp) (DMPPS), EC 1.17.1.2
   1-hydroxy-2-methyl-2-(E)-butenyl 4-diphosphate + H+ + NADH => Dimethylallyl diphosphate + H2O + NAD+  (cytosol)
   Genes: ACINWC692_RS05045
   MetaNetX MNXR68731

8. 4-hydroxy-3-methylbut-2-enyl diphosphate reductase (NADP), reversible (DMPPS2r), EC 1.17.1.2
   1-hydroxy-2-methyl-2-(E)-butenyl 4-diphosphate + H+ + NADPH <=> Dimethylallyl diphosphate + H2O + NADP+  (cytosol)
   Genes: ACINWC692_RS05045
   MetaNetX MNXR71767

9. 1-hydroxy-2-methyl-2-(E)-butenyl 4-diphosphate reductase (ipdp) (IPDPS), EC 1.17.1.2
   1-hydroxy-2-methyl-2-(E)-butenyl 4-diphosphate + H+ + NADH => H2O + Isopentenyl diphosphate + NAD+  (cytosol)
   Genes: ACINWC692_RS05045
   MetaNetX MNXR55660

10. all-trans-Heptaprenyltransferase (HETT), EC 2.5.1.90
   all-trans-Heptaprenyl diphosphate + Isopentenyl diphosphate => all-trans-Octaprenyl diphosphate + Diphosphate  (cytosol)
   MetaNetX MNXR74518

11. trans-hexaprenyltranstransferase (HEXTT), EC 2.5.1.30
   all-trans-Hexaprenyl diphosphate + Isopentenyl diphosphate => all-trans-Heptaprenyl diphosphate + Diphosphate  (cytosol)
   MetaNetX MNXR69238

12. Hexaprenyl-pyrophosphate-synthase (IPFPHS), EC 2.5.1.83
   Farnesyl diphosphate + 3 Isopentenyl diphosphate => all-trans-Hexaprenyl diphosphate + 3 Diphosphate  (cytosol)
   MetaNetX MNXR57406

13. isopentenyl-diphosphateNAD(P)+ oxidoreductase (IPDPS2), EC 1.17.1.2
   1-hydroxy-2-methyl-2-(E)-butenyl 4-diphosphate + H+ + NADPH => H2O + Isopentenyl diphosphate + NADP+  (cytosol)
   Genes: ACINWC692_RS05045
   MetaNetX MNXR57060

14. solanesyl-diphosphate:4-hydroxybenzoate nonaprenyltransferase (SDPNPT)
   4-hydroxybenzoate + all-trans-Nonaprenyl diphosphate; solanesyl diphosphate <=> Nonaprenyl-4-hydroxybenzoate + Diphosphate  (cytosol)
   Genes: ACINWC692_RS23940